One subsystem of C_beijerinckii_13821 (DriesClose/Validation-PaRMMoSaHN), a genome-scale metabolic model of an organism or community that the file does not name: 9 reactions and 12 genes.

1. (S)-alpha-hydroxyglutarate dehydrogenase, EC 1.1.1.399
   NAD + (S)-2-Hydroxyglutarate <-> H+ + NADH + 2-Oxoglutarate  (cytosol)
   Genes: EGBHEG_21415
   MetaNetX MNXR95630

2. rxn11732, EC 1.1.1.399
   NAD + 2-Hydroxyglutarate <-> H+ + NADH + 2-Oxoglutarate  (cytosol)
   Genes: EGBHEG_21415
   KEGG R08198; MetaNetX MNXR111769

3. KETOGLUTREDUCT-RXN, EC 1.1.1.399
   NAD + (R)-2-Hydroxyglutarate <-> H+ + NADH + 2-Oxoglutarate  (cytosol)
   Genes: EGBHEG_21415

4. Butyryl-CoA dehydrogenase (Etf complex), EC 1.3.1.109
   2 NADH + Crotonyl-CoA + 2 Oxidizedferredoxin -> 2 NAD + Butyryl-CoA + 2 Reducedferredoxin  (cytosol)
   Genes: (EGBHEG_05740 or EGBHEG_14255 or EGBHEG_23540 or EGBHEG_23605) and (EGBHEG_14250 or EGBHEG_23545 or EGBHEG_23610)

5. Butanoyl-CoA:acetate CoA-transferase, EC 2.8.3.1, 2.8.3.8
   Acetate + Butyryl-CoA <-> Acetyl-CoA + Butyrate  (cytosol)
   Genes: EGBHEG_04455 and (EGBHEG_04460 or EGBHEG_14885 or EGBHEG_15225)
   KEGG R01179; MetaNetX MNXR106854

6. Acetoacetyl-CoA:acetate CoA-transferase, EC 2.8.3.1, 2.8.3.8
   Acetate + Acetoacetyl-CoA <-> Acetyl-CoA + Acetoacetate  (cytosol)
   Genes: EGBHEG_04455 and (EGBHEG_04460 or EGBHEG_14885 or EGBHEG_15225)
   KEGG R01359; MetaNetX MNXR95193

7. 3-hydroxy-5-oxohexanoyl-CoA:acetate CoA-transferase, EC 2.8.3.1, 2.8.3.8
   H+ + Acetyl-CoA + 3-Hydroxy-5-oxohexanoate <-> Acetate + 3-Hydroxy-5-oxohexanoyl-CoA  (cytosol)
   Genes: EGBHEG_04455 and (EGBHEG_04460 or EGBHEG_14885 or EGBHEG_15225)
   KEGG R07832; MetaNetX MNXR111417

8. Acyl-CoA:acetate CoA-transferase, EC 2.8.3.1, 2.8.3.8
   Acetate + Acyl-CoA -> H+ + Acetyl-CoA + Alkanate  (cytosol)
   Genes: EGBHEG_04455 and (EGBHEG_04460 or EGBHEG_14885 or EGBHEG_15225)
   KEGG R00393; MetaNetX MNXR106511

9. Acetyl-CoA:hexanoate-CoA transferase, EC 2.8.3.1, 2.8.3.8
   Acetyl-CoA + Hexanoate <-> Acetate + Hexanoyl-CoA  (cytosol)
   Genes: EGBHEG_04455 and (EGBHEG_04460 or EGBHEG_14885 or EGBHEG_15225)

Subsystem: L-glutamate degradation XI (reductive Stickland reaction)